Amino sugar and nucleotide sugar metabolism in Leptotrichia buccalis (strain ATCC 14201 / DSM 1135 / JCM 12969 / NCTC 10249)
Subsystem of Path2Models BMID000000140955, a genome-scale metabolic model of Leptotrichia buccalis (strain ATCC 14201 / DSM 1135 / JCM 12969 / NCTC 10249). It holds 29 reactions and 41 genes.
The model assigns no subsystems; reactions are grouped by the KEGG pathway of their KEGG reaction, so a group may be only a fragment of its pathway. Arrows are two-way because the pipeline did not curate directions.

1. UDP-glucose 4-epimerase (MNXR55998_i), EC 5.1.3.2
   UDP-D-glucose(2-) <=> UDP-alpha-D-galactose  (intracellular)
   Genes: Lebu_1942 or MetaCyc_GHCR_1982_MONOMER

2. UDP-glucose:alpha-D-galactose-1-phosphate uridylyltransferase (MNXR56013_i), EC 2.7.7.12
   alpha-D-galactose 1-phosphate(2-) + UDP-D-glucose(2-) <=> alpha-D-glucose 1-phosphate(2-) + UDP-alpha-D-galactose  (intracellular)
   Genes: Lebu_1498 or MetaCyc_GHCR_1525_MONOMER

3. alpha-D-Glucose 1-phosphate 1,6-phosphomutase (MNXR34277_i), EC 5.4.2.10, 5.4.2.2, 5.4.2.5, 5.4.2.6, 5.4.2.8
   alpha-D-glucose 6-phosphate(2-) <=> alpha-D-glucose 1-phosphate(2-)  (intracellular)
   Genes: Lebu_2089 or MetaCyc_GHCR_2139_MONOMER

4. UTP:alpha-D-glucose-1-phosphate uridylyltransferase (MNXR37123_i), EC 2.7.7.9
   H(+) + diphosphate(3-) + UDP-D-glucose(2-) <=> H(+) + UTP (3-) + alpha-D-glucose 1-phosphate(2-)  (intracellular)
   Genes: Lebu_1186 or MetaCyc_GHCR_1213_MONOMER

5. ATP:alpha-D-glucose-1-phosphate adenylyltransferase (MNXR33815_i), EC 2.7.7.27
   H(+) + ATP + alpha-D-glucose 1-phosphate(2-) <=> diphosphate(3-) + ADP-D-glucose  (intracellular)
   Genes: Lebu_2034 or MetaCyc_GHCR_2074_MONOMER

6. GTP:alpha-D-mannose-1-phosphate guanylyltransferase (MNXR3412_i), EC 2.7.7.13
   H(+) + GTP + alpha-D-mannose 1-phosphate(2-) <=> diphosphate(3-) + GDP-alpha-D-mannose  (intracellular)
   Genes: Lebu_0519

7. GDP:D-mannose-1-phosphate guanylyltransferase (MNXR55693_i), EC 2.7.7.22
   H(+) + GDP-alpha-D-mannose + phosphate <=> H(+) + GDP(2-) + alpha-D-mannose 1-phosphate(2-)  (intracellular)
   Genes: Lebu_0519 or MetaCyc_GHCR_541_MONOMER

8. UTP:N-acetyl-alpha-D-glucosamine-1-phosphate uridylyltransferase (MNXR5200_i), EC 2.7.7.23
   H(+) + diphosphate(3-) + UDP-N-acetyl-alpha-D-glucosamine(2-) <=> H(+) + UTP (3-) + N-acetyl-alpha-D-glucosamine 1-phosphate(2-)  (intracellular)
   Genes: Lebu_2019 or MetaCyc_GHCR_2059_MONOMER

9. Acetyl-CoA:D-glucosamine-1-phosphate N-acetyltransferase (MNXR2417_i), EC 2.3.1.157
   H(+) + CoA + N-acetyl-alpha-D-glucosamine 1-phosphate(2-) <=> acetyl-CoA(4-) + alpha-D-glucosamine 1-phosphate(1-)  (intracellular)
   Genes: Lebu_2019 or MetaCyc_GHCR_2059_MONOMER

10. acetyl-CoA:D-glucosamine-6-phosphate N-acetyltransferase (MNXR375_i), EC 2.3.1.4
   H(+) + CoA + N-acetyl-D-glucosamine 6-phosphate <=> acetyl-CoA(4-) + 2-ammonio-2-deoxy-D-glucopyranose 6-phosphate(1-)  (intracellular)
   Genes: Lebu_2137

11. L-glutamine:D-fructose-6-phosphate isomerase (deaminating) (MNXR37162_i), EC 2.6.1.16
   L-glutamine zwitterion + beta-D-fructofuranose 6-phosphate(2-) <=> 2-ammonio-2-deoxy-D-glucopyranose 6-phosphate(1-) + L-glutamate  (intracellular)
   Genes: Lebu_2079 or Lebu_2136 or Lebu_2235 or MetaCyc_GHCR_2124_MONOMER

12. D-glucosamine-6-phosphate aminohydrolase (ketol isomerizing) (MNXR37125_i), EC 3.5.99.6
   H2O + 2-ammonio-2-deoxy-D-glucopyranose 6-phosphate(1-) <=> NH4(+) + beta-D-fructofuranose 6-phosphate(2-)  (intracellular)
   Genes: Lebu_2136 or Lebu_2235 or Lebu_2079 or MetaCyc_GHCR_2189_MONOMER

13. alpha-D-Glucose 6-phosphate ketol-isomerase (MNXR35757_i), EC 5.3.1.9
   beta-D-fructofuranose 6-phosphate(2-) <=> alpha-D-glucose 6-phosphate(2-)  (intracellular)
   Genes: Lebu_2138 or MetaCyc_GHCR_2191_MONOMER

14. Protein-N(pai)-phosphohistidine:sugar N(pai)-phosphotransferase (MNXR15133_i), EC 2.7.1.69
   2 H(+) + alpha-D-glucose 6-phosphate(2-) + Protein histidine <=> D-glucopyranose + Protein N(pi)-phospho-L-histidine  (intracellular)
   Genes: Lebu_1372

15. Protein-N(pai)-phosphohistidine:sugar N(pai)-phosphotransferase (MNXR15097_i), EC 2.7.1.69
   2 H(+) + D-mannopyranose 6-phosphate(2-) + Protein histidine <=> D-mannopyranose + Protein N(pi)-phospho-L-histidine  (intracellular)
   Genes: Lebu_0455 or Lebu_0456 or Lebu_0457 or Lebu_2293 or Lebu_2294

16. Protein-N(pai)-phosphohistidine:sugar N(pai)-phosphotransferase (MNXR18215_i), EC 2.7.1.69
   2 H(+) + N-acetyl-beta-muramate 6-phosphate + Protein histidine <=> N-acetylmuramate + Protein N(pi)-phospho-L-histidine  (intracellular)
   Genes: Lebu_1372

17. Protein-N(pai)-phosphohistidine:sugar N(pai)-phosphotransferase (MNXR15098_i), EC 2.7.1.69
   2 H(+) + 2-ammonio-2-deoxy-D-glucopyranose 6-phosphate(1-) + Protein histidine <=> 2-ammonio-2-deoxy-D-glucopyranose + Protein N(pi)-phospho-L-histidine  (intracellular)
   Genes: Lebu_1946

18. ATP:D-mannose 6-phosphotransferase (MNXR2949_i), EC 2.7.1.1, 2.7.1.7
   H(+) + D-mannopyranose 6-phosphate(2-) + ADP <=> D-mannopyranose + ATP  (intracellular)
   Genes: Lebu_0455 or Lebu_0456 or Lebu_0457 or Lebu_2293 or Lebu_2294

19. ATP:alpha-D-glucose 6-phosphotransferase (MNXR14890_i), EC 2.7.1.1, 2.7.1.2
   H(+) + alpha-D-glucose 6-phosphate(2-) + ADP <=> ATP + alpha-D-glucose  (intracellular)
   Genes: Lebu_1037

20. Polyphosphate:D-glucose 6-phosphotransferase (MNXR14977_i), EC 2.7.1.63
   an oligophosphate + alpha-D-glucose <=> an oligophosphate + alpha-D-glucose 6-phosphate(2-)  (intracellular)
   Genes: Lebu_1037

21. ATP:D-fructose 6-phosphotransferase (MNXR35952_i), EC 2.7.1.1, 2.7.1.4
   H(+) + ADP + beta-D-fructofuranose 6-phosphate(2-) <=> beta-D-fructofuranose + ATP  (intracellular)
   Genes: Lebu_0629

22. D-mannose-6-phosphate aldose-ketose-isomerase (MNXR35641_i), EC 5.3.1.8
   beta-D-fructofuranose 6-phosphate(2-) <=> D-mannopyranose 6-phosphate(2-)  (intracellular)
   Genes: Lebu_2134 or MetaCyc_GHCR_2187_MONOMER

23. N-Acetyl-D-glucosamine-6-phosphate amidohydrolase (MNXR542_i), EC 3.5.1.25
   H2O + N-acetyl-D-glucosamine 6-phosphate <=> acetate + 2-ammonio-2-deoxy-D-glucopyranose 6-phosphate(1-)  (intracellular)
   Genes: Lebu_2137 or MetaCyc_GHCR_2190_MONOMER

24. D-Glucosamine 1-phosphate 1,6-phosphomutase (MNXR4183_i), EC 5.4.2.10, 5.4.2.2
   alpha-D-glucosamine 1-phosphate(1-) <=> 2-ammonio-2-deoxy-D-glucopyranose 6-phosphate(1-)  (intracellular)
   Genes: Lebu_2059 or MetaCyc_GHCR_2099_MONOMER

25. UTP:alpha-D-galactose-1-phosphate uridylyltransferase (MNXR55540_i), EC 2.7.7.10
   H(+) + diphosphate(3-) + UDP-alpha-D-galactose <=> H(+) + UTP (3-) + alpha-D-galactose 1-phosphate(2-)  (intracellular)
   Genes: Lebu_1498

26. ATP:D-galactose 1-phosphotransferase (MNXR32659_i), EC 2.7.1.6
   H(+) + alpha-D-galactose 1-phosphate(2-) + ADP <=> ATP + D-galactopyranose  (intracellular)
   Genes: Lebu_1499

27. Phosphoenolpyruvate:UDP-N-acetyl-D-glucosamine 1-carboxyvinyl-transferase (MNXR55980_i), EC 2.5.1.7
   UDP-N-acetyl-alpha-D-glucosamine(2-) + phosphoenolpyruvate <=> UDP-N-acetyl-3-O-(1-carboxylatovinyl)-alpha-D-glucosamine + phosphate  (intracellular)
   Genes: Lebu_0487 or MetaCyc_GHCR_509_MONOMER

28. UDP-N-acetylmuramate:NADP+ oxidoreductase (MNXR56251_i), EC 1.1.1.158
   H(+) + NADH(2-) + UDP-N-acetyl-3-O-(1-carboxylatovinyl)-alpha-D-glucosamine <=> UDP-N-acetyl-alpha-D-muramate + NAD(+)  (intracellular)
   Genes: Lebu_0207

29. UDP-N-acetylmuramate:NADP+ oxidoreductase (MNXR55988_i), EC 1.1.1.158
   H(+) + UDP-N-acetyl-3-O-(1-carboxylatovinyl)-alpha-D-glucosamine + NADPH <=> NADP(+) + UDP-N-acetyl-alpha-D-muramate  (intracellular)
   Genes: Lebu_0207 or MetaCyc_GHCR_218_MONOMER